One subsystem of KBase model GCF_000092105.1, a genome-scale metabolic model of Planctopirus limnophila DSM 3776: 10 reactions and 12 genes.
The model file names no subsystems; reactions are grouped by the subsystem or pathway that their identifiers have in BiGG, VMH, KEGG or MetaCyc, so a group may be only a fragment of its pathway.

- 2 H+ [cytosol] + H2 [cytosol] + Ubiquinone-8 [cytosol] => 2 H+ [extracellular space] + Ubiquinol-8 [cytosol]. hydrogenase (ubiquinone-8: 2 protons) (EC 1.18.99.1), encoded by PLIM_RS13810.
- FADH2 + Ubiquinone-8 => FAD + H+ + Ubiquinol-8 in the cytosol. succinate dehyrdogenase, encoded by PLIM_RS12635 and PLIM_RS12630.
- NADH + H+ + 2-Demethylmenaquinone 8 => NAD + 2-Demethylmenaquinol 8 in the cytosol. quinone reductase (EC 1.6.5.2, 1.6.5.3), encoded by PLIM_RS04810.
- NADH [cytosol] + NADP [cytosol] + 2 H+ [extracellular space] <=> NAD [cytosol] + NADPH [cytosol] + 2 H+ [cytosol]. NAD(P) transhydrogenase (EC 1.6.1.1), encoded by PLIM_RS18345.
- L-Lactate + Ubiquinone-8 => Pyruvate + Ubiquinol-8 in the cytosol. lactate oxidation (EC 1.1.2.3), encoded by PLIM_RS09055 and PLIM_RS06215.
- 2 H+ [cytosol] + Nitrate [cytosol] + Ubiquinol-8 [cytosol] => H2O [cytosol] + 2 H+ [extracellular space] + Nitrite [cytosol] + Ubiquinone-8 [cytosol]. Nitrate reductase (Ubiquinol-8) (EC 1.7.99.4), encoded by PLIM_RS15675.
- 2 H+ [cytosol] + Nitrate [cytosol] + Menaquinol 8 [cytosol] <=> H2O [cytosol] + 2 H+ [extracellular space] + Nitrite [cytosol] + Menaquinone 8 [cytosol]. Nitrate reductase (Menaquinol-8), encoded by PLIM_RS15675.
- NADH + H+ + Menaquinone 8 => NAD + Menaquinol 8 in the cytosol. NADH dehydrogenase (menaquinone-8 & 0 protons) (EC 1.6.5.3), encoded by PLIM_RS04810.
- 0.5 O2 [cytosol] + 2 H+ [cytosol] + Menaquinol 8 [cytosol] => H2O [cytosol] + 2 H+ [extracellular space] + Menaquinone 8 [cytosol]. cytochrome oxidase bd (menaquinol-8: 2 protons), encoded by PLIM_RS02205 or PLIM_RS13810 or PLIM_RS02200 or PLIM_RS13805 or PLIM_RS12625.
- L-Lactate + Menaquinone 8 => Pyruvate + Menaquinol 8 in the cytosol. L-Lactate dehydrogenase (menaquinone) (EC 1.1.2.3), encoded by PLIM_RS09055 and PLIM_RS06215.

Genes: PLIM_RS13810, PLIM_RS12635, PLIM_RS12630, PLIM_RS04810, PLIM_RS18345, PLIM_RS09055, PLIM_RS06215, PLIM_RS15675, PLIM_RS02205, PLIM_RS02200, PLIM_RS13805, PLIM_RS12625

Subsystem: Oxidative Phosphorylation